One subsystem of AGORA2 Bifidobacterium adolescentis L2 32, a genome-scale metabolic model of Bifidobacterium adolescentis L2 32, version 2.01: 3 reactions and 3 genes.

1. 6-phospho-3-hexuloisomerase, EC 5.3.1.27
   D-arabino-6-Phospho-hex-3-ulose ⇌ D-Fructose 6-phosphate  (cytosol)
   Genes: WP_003808302.1 or BIFADO_RS03800
   MetaNetX MNXR85335

2. alpha,beta-Dihydroxyethyl-TPP:formaldehyde glycolaldehydetransferase
   alpha,beta-Dihydroxyethyl-ThDP + formaldehyde ⇌ glycerone + H+ + Thiamine diphosphate  (cytosol)
   Genes: WP_034984222.1

3. D-Xylulose-5-phosphate:formaldehyde glycolaldehydetransferase
   formaldehyde + D-xylulose 5-phosphate(2-) ⇌ glycerone + Glyceraldehyde 3-phosphate  (cytosol)
   Genes: WP_034984222.1

Genes: WP_003808302.1, BIFADO_RS03800, WP_034984222.1

Subsystem: Methane metabolism